Glyoxylate and dicarboxylate metabolism in Firmicutes bacterium CAG:646 (metagenomic species pangenome msp_0625)
Subsystem of Gut microbiome atlas model msp_0625, a genome-scale metabolic model of Firmicutes bacterium CAG:646 (metagenomic species pangenome msp_0625). It holds 6 reactions.
The model file names no subsystems; reactions are grouped by the subsystem or pathway that their identifiers have in BiGG, VMH, KEGG or MetaCyc, so a group may be only a fragment of its pathway.

1. Formate:NAD+ oxidoreductase (rxn00371), EC 1.2.1.2
   NAD + Formate -> NADH + CO2  (cytosol)

2. 2-Phosphoglycolate phosphohydrolase (rxn00980), EC 3.1.3.18
   H2O + 2-Phosphoglycolate -> Phosphate + H+ + Glycolate  (cytosol)

3. (S)-2-Hydroxy-acid:oxygen 2-oxidoreductase (rxn00333), EC 1.1.3.15
   O2 + Glycolate -> H2O2 + Glyoxalate  (cytosol)

4. Glycol:NAD+ oxidoreductase (rxn01305), EC 1.1.1.77
   NAD + 1,2-Ethanediol <-> NADH + H+ + Glycolaldehyde  (cytosol)

5. glycolaldehyde:NAD+ oxidoreductase (rxn00979), EC 1.2.1.21
   H2O + NAD + Glycolaldehyde -> NADH + 2 H+ + Glycolate  (cytosol)

6. L-Glutamate:ferredoxin oxidoreductase (transaminating) (rxn12822), EC 1.4.7.1
   2-Oxoglutarate + L-Glutamine + 2 H+ + 2 Reducedferredoxin -> 2 L-Glutamate + 2 Oxidizedferredoxin  (cytosol)